KBase model GCF_000006845.1: Propanoate metabolism
Organism: Neisseria gonorrhoeae FA 1090
5 reactions and 6 genes.
The model file names no subsystems; reactions are grouped by the subsystem or pathway that their identifiers have in BiGG, VMH, KEGG or MetaCyc, so a group may be only a fragment of its pathway.

1. propanoyl-CoA:oxaloacetate C-propanoyltransferase (thioester-hydrolysing, 1-carboxyethyl-forming) (rxn00679_c0), EC 2.3.3.5, 4.1.3.31
   H2O + Oxaloacetate + Propionyl-CoA → CoA + H+ + 2-Methylcitrate  (cytosol)
   Genes: NGO1525

2. (2S,3R)-3-hydroxybutane-1,2,3-tricarboxylate pyruvate-lyase (succinate-forming) (rxn00289_c0), EC 4.1.3.30
   Methylisocitrate ⇌ Pyruvate + Succinate  (cytosol)
   Genes: NGO1526

3. propanoyl-CoA:phosphate propanoyltransferase (rxn00670_c0), EC 2.3.1.-, 2.3.1.222, 2.3.1.8
   Phosphate + Propionyl-CoA ⇌ CoA + Propionyl phosphate  (cytosol)
   Genes: NGO0214

4. ATP:propanoate phosphotransferase (rxn00985_c0), EC 2.7.2.1, 2.7.2.15
   ATP + Propionate ⇌ ADP + Propionyl phosphate  (cytosol)
   Genes: NGO0977 and NGO1521

5. (2S,3R)-3-Hydroxybutane-1,2,3-tricarboxylate hydro-lyase (rxn03061_c0), EC 4.2.1.99
   Methylisocitrate ⇌ H2O + cis-2-Methylaconitate  (cytosol)
   Genes: NGO1231

Genes: NGO1525, NGO1526, NGO0214, NGO0977, NGO1521, NGO1231